Histidine metabolism in an organism or community that the file does not name
Subsystem of SRR9220025.asm1 (Gibbons-Lab/2021_microbiome_course_data), a genome-scale metabolic model of an organism or community that the file does not name. It holds 7 reactions and 3 genes.
The model file names no subsystems; reactions are grouped by the subsystem or pathway that their identifiers have in BiGG, VMH, KEGG or MetaCyc, so a group may be only a fragment of its pathway.

1. Phosphoribosylpyrophosphate synthetase, EC 2.7.6.1
   ATP + Alpha-D-Ribose 5-phosphate ⇌ AMP + H+ + 5-Phospho-alpha-D-ribose 1-diphosphate  (cytosol)
   Genes: k141_14_98 or k141_4_108

2. ATP phosphoribosyltransferase, EC 2.4.2.17
   ATP + 5-Phospho-alpha-D-ribose 1-diphosphate → Diphosphate + 1-(5-Phosphoribosyl)-ATP  (cytosol)

3. Phosphoribosyl-ATP pyrophosphatase, EC 3.6.1.31
   H2O + 1-(5-Phosphoribosyl)-ATP → H+ + Diphosphate + 1-(5-Phosphoribosyl)-AMP  (cytosol)

4. Histidinol dehydrogenase, cytosol, EC 1.1.1.23
   H2O + L-Histidinol + 2 NAD+ → 3 H+ + L-Histidine + 2 NADH  (cytosol)

5. Imidazoleglycerol-phosphate dehydratase, EC 4.2.1.19
   D-erythro-1-(Imidazol-4-yl)glycerol 3-phosphate → H2O + 3-(Imidazol-4-yl)-2-oxopropyl phosphate  (cytosol)

6. Histidinol-phosphate transaminase, EC 2.6.1.9
   L-Glutamate + 3-(Imidazol-4-yl)-2-oxopropyl phosphate → 2-Oxoglutarate + L-Histidinol phosphate  (cytosol)
   Genes: k141_4_92

7. 1-(5-phosphoribosyl)-5-[(5-phosphoribosylamino)methylideneamino)imidazole-4-carboxamide isomerase, EC 5.3.1.16
   1-(5-Phosphoribosyl)-5-[(5-phosphoribosylamino)methylideneamino]imidazole-4-carboxamide ⇌ 5-[(5-phospho-1-deoxyribulos-1-ylamino)methylideneamino]-1-(5-phosphoribosyl)imidazole-4-carboxamide  (cytosol)

Genes: k141_4_92, k141_14_98, k141_4_108